150 (SBRG/bigg_models): Alanine and Aspartate Metabolism
Organism: an organism or community that the file does not name
10 reactions and 13 genes.

1. Alanine racemase (ALAR), EC 5.1.1.1
   L-Alanine <-> D-Alanine  (cytosol)
   Genes: ECUMN_1479 or ECUMN_4587

2. D-Amino acid dehydrogenase (DAAD), EC 1.4.99.1
   D-Alanine + FAD + H2O -> FADH2 + Pyruvate + Ammonium  (cytosol)
   Genes: ECUMN_1478

3. L-alanine transaminase (ALATA_L), EC 2.6.1.2
   2-Oxoglutarate + L-Alanine <-> Pyruvate + L-Glutamate  (cytosol)
   Genes: ECUMN_2629 or ECUMN_2709

4. Aspartate transaminase (ASPTA), EC 2.6.1.1
   2-Oxoglutarate + L-Aspartate <-> L-Glutamate + Oxaloacetate  (cytosol)
   Genes: ECUMN_1122

5. L-asparaginase (ASNNpp), EC 3.5.1.1, 3.5.1.38, 3.5.5.4
   H2O + L-Asparagine -> L-Aspartate + Ammonium  (periplasm)
   Genes: ECUMN_3312

6. VPAMT
   3-Methyl-2-oxobutanoate + L-Alanine -> L-Valine + Pyruvate  (cytosol)
   Genes: ECUMN_4085

7. L-asparaginase (ASNN), EC 3.5.1.1, 3.5.1.38, 3.5.5.4
   H2O + L-Asparagine -> L-Aspartate + Ammonium  (cytosol)
   Genes: ECUMN_2056 or ECUMN_1016

8. Asparagine synthase (glutamine-hydrolysing) (ASNS1), EC 6.3.5.4
   L-Aspartate + H2O + ATP + L-Glutamine -> Diphosphate + AMP + L-Glutamate + H+ + L-Asparagine  (cytosol)
   Genes: ECUMN_0759

9. Asparagine synthetase (ASNS2), EC 6.3.1.1, 6.3.5.4
   L-Aspartate + ATP + Ammonium -> H+ + AMP + Diphosphate + L-Asparagine  (cytosol)
   Genes: ECUMN_4274

10. L-aspartase (ASPT), EC 4.3.1.1
   L-Aspartate -> Fumarate + Ammonium  (cytosol)
   Genes: ECUMN_4674

Genes: ECUMN_1479, ECUMN_4587, ECUMN_2629, ECUMN_2709, ECUMN_2056, ECUMN_1016, ECUMN_3312, ECUMN_0759, ECUMN_4274, ECUMN_4674, ECUMN_1122, ECUMN_1478, ECUMN_4085